A KEGG organism pathway
Organism: Emergencia sp. JLR.KK010 (Prokaryotes > Bacteria > Clostridia > Emergencia)
The steps and any description are KEGG's general ones. This genome's genes are matched to them by orthology.
Only part of this genome's gene assignments is listed here.

Reaction sequence 1 (genes listed for only part of it)
1) Pyruvate <=> (S)-2-Acetolactate. (S)-2-Acetolactate + CO2 <=> 2 Pyruvate (R00226, EC 2.2.1.6). Catalysed by acetolactate synthase I/II/III large subunit: ilvB (V1225_11115); acetolactate synthase I/III small subunit: ilvN (V1225_11110).
2) (S)-2-Acetolactate <=> 3-Hydroxy-3-methyl-2-oxobutanoic acid (R05071, EC 1.1.1.86). Catalysed by ketol-acid reductoisomerase: ilvC (V1225_11105).
3) 3-Hydroxy-3-methyl-2-oxobutanoic acid <=> (R)-2,3-Dihydroxy-3-methylbutanoate. (R)-2,3-Dihydroxy-3-methylbutanoate + NADP+ <=> 3-Hydroxy-3-methyl-2-oxobutanoic acid + NADPH + H+ (R04440, EC 1.1.1.86). Catalysed by ketol-acid reductoisomerase: ilvC.
Alternative to steps 2-3: (S)-2-Acetolactate => (R)-2,3-Dihydroxy-3-methylbutanoate. (R)-2,3-Dihydroxy-3-methylbutanoate + NADP+ <=> (S)-2-Acetolactate + NADPH + H+ (R04439, EC 1.1.1.86). Catalysed by ketol-acid reductoisomerase: ilvC.
4) (R)-2,3-Dihydroxy-3-methylbutanoate <=> 3-Methyl-2-oxobutanoic acid. (R)-2,3-Dihydroxy-3-methylbutanoate <=> 3-Methyl-2-oxobutanoic acid + H2O (R04441, EC 4.2.1.9). Catalysed by dihydroxy-acid dehydratase: ilvD (V1225_11100).
5) 3-Methyl-2-oxobutanoic acid <=> L-Valine. Reaction R01214.
6) New starting compound: 2-Oxobutanoate <=> (S)-2-Aceto-2-hydroxybutanoate. Pyruvate + 2-Oxobutanoate <=> (S)-2-Aceto-2-hydroxybutanoate + CO2 (R08648, EC 2.2.1.6). Catalysed by acetolactate synthase I/II/III large subunit: ilvB; acetolactate synthase I/III small subunit: ilvN.
7) (S)-2-Aceto-2-hydroxybutanoate <=> (R)-3-Hydroxy-3-methyl-2-oxopentanoate (R05069, EC 1.1.1.86). Catalysed by ketol-acid reductoisomerase: ilvC.
8) (R)-3-Hydroxy-3-methyl-2-oxopentanoate <=> (R)-2,3-Dihydroxy-3-methylpentanoate. (R)-2,3-Dihydroxy-3-methylpentanoate + NADP+ <=> (R)-3-Hydroxy-3-methyl-2-oxopentanoate + NADPH + H+ (R05068, EC 1.1.1.86). Catalysed by ketol-acid reductoisomerase: ilvC.
9) (R)-2,3-Dihydroxy-3-methylpentanoate <=> (S)-3-Methyl-2-oxopentanoic acid. (R)-2,3-Dihydroxy-3-methylpentanoate <=> (S)-3-Methyl-2-oxopentanoic acid + H2O (R05070, EC 4.2.1.9). Catalysed by dihydroxy-acid dehydratase: ilvD.
10) (S)-3-Methyl-2-oxopentanoic acid <=> L-Isoleucine. Reaction R02199.

Reaction sequence 2 (genes listed for only part of it)
1) 3-Methyl-2-oxobutanoic acid + Acetyl-CoA <=> alpha-Isopropylmalate. Reaction R01213.
2) alpha-Isopropylmalate <=> (2R,3S)-3-Isopropylmalate. alpha-Isopropylmalate <=> 2-Isopropylmaleate + H2O (R03968, EC 4.2.1.33). Catalysed by 3-isopropylmalate/(R)-2-methylmalate dehydratase large subunit: leuC (V1225_11125); 3-isopropylmalate/(R)-2-methylmalate dehydratase small subunit: leuD (V1225_11130). Then: (2R,3S)-3-Isopropylmalate <=> 2-Isopropylmaleate + H2O (R04001, EC 4.2.1.33). Catalysed by 3-isopropylmalate/(R)-2-methylmalate dehydratase large subunit: leuC; 3-isopropylmalate/(R)-2-methylmalate dehydratase small subunit: leuD.
3) (2R,3S)-3-Isopropylmalate => 4-Methyl-2-oxopentanoate. (2R,3S)-3-Isopropylmalate + NAD+ <=> (2S)-2-Isopropyl-3-oxosuccinate + NADH + H+ (R04426, EC 1.1.1.85). Catalysed by 3-isopropylmalate dehydrogenase: leuB (V1225_11135). Then: 4-Methyl-2-oxopentanoate + CO2 <=> (2S)-2-Isopropyl-3-oxosuccinate (R01652). Non-enzymatic.

Reaction sequence 3
1) L-Serine <=> O-Acetyl-L-serine. L-Serine + Acetyl-CoA <=> O-Acetyl-L-serine + CoA (R00586, EC 2.3.1.30). Catalysed by serine O-acetyltransferase: cysE (V1225_01020).
2) O-Acetyl-L-serine + Hydrogen sulfide <=> L-Cysteine. O-Acetyl-L-serine + Hydrogen sulfide <=> L-Cysteine + Acetate (R00897, EC 2.5.1.47). Catalysed by cysteine synthase: cysK (V1225_01995), cysK (V1225_02750), cysK (V1225_03450).

Reaction sequence 4 (genes listed for only part of it)
1) 5-Phospho-alpha-D-ribose 1-diphosphate <=> 1-(5-Phospho-D-ribosyl)-ATP. 1-(5-Phospho-D-ribosyl)-ATP + Diphosphate <=> ATP + 5-Phospho-alpha-D-ribose 1-diphosphate (R01071, EC 2.4.2.17). Catalysed by ATP phosphoribosyltransferase: hisG (V1225_07350).
2) 1-(5-Phospho-D-ribosyl)-ATP <=> Phosphoribosyl-AMP. 1-(5-Phospho-D-ribosyl)-ATP + H2O <=> Phosphoribosyl-AMP + Diphosphate (R04035, EC 3.6.1.31). Catalysed by phosphoribosyl-AMP cyclohydrolase / phosphoribosyl-ATP pyrophosphohydrolase: hisIE (V1225_07380).
3) Phosphoribosyl-AMP <=> 5-(5-Phospho-D-ribosylaminoformimino)-1-(5-phosphoribosyl)-imidazole-4-carboxamide. Phosphoribosyl-AMP + H2O <=> 5-(5-Phospho-D-ribosylaminoformimino)-1-(5-phosphoribosyl)-imidazole-4-carboxamide (R04037, EC 3.5.4.19). Catalysed by phosphoribosyl-AMP cyclohydrolase / phosphoribosyl-ATP pyrophosphohydrolase: hisIE.
4) 5-(5-Phospho-D-ribosylaminoformimino)-1-(5-phosphoribosyl)-imidazole-4-carboxamide <=> N-(5'-Phospho-D-1'-ribulosylformimino)-5-amino-1-(5''-phospho-D-ribosyl)-4-imidazolecarboxamide (R04640, EC 5.3.1.16). Catalysed by phosphoribosylformimino-5-aminoimidazole carboxamide ribotide isomerase: hisA (V1225_07370).
5) N-(5'-Phospho-D-1'-ribulosylformimino)-5-amino-1-(5''-phospho-D-ribosyl)-4-imidazolecarboxamide <=> D-erythro-1-(Imidazol-4-yl)glycerol 3-phosphate. N-(5'-Phospho-D-1'-ribulosylformimino)-5-amino-1-(5''-phospho-D-ribosyl)-4-imidazolecarboxamide + L-Glutamine <=> D-erythro-1-(Imidazol-4-yl)glycerol 3-phosphate + 1-(5'-Phosphoribosyl)-5-amino-4-imidazolecarboxamide + L-Glutamate (R04558, EC 4.3.2.10). Catalysed by imidazole glycerol-phosphate synthase subunit HisF: hisF (V1225_07375); imidazole glycerol-phosphate synthase subunit HisH: hisH (V1225_07365).
6) D-erythro-1-(Imidazol-4-yl)glycerol 3-phosphate <=> 3-(Imidazol-4-yl)-2-oxopropyl phosphate. D-erythro-1-(Imidazol-4-yl)glycerol 3-phosphate <=> 3-(Imidazol-4-yl)-2-oxopropyl phosphate + H2O (R03457, EC 4.2.1.19). Catalysed by imidazoleglycerol-phosphate dehydratase: hisB (V1225_07360).
7) 3-(Imidazol-4-yl)-2-oxopropyl phosphate <=> L-Histidinol phosphate. L-Histidinol phosphate + 2-Oxoglutarate <=> 3-(Imidazol-4-yl)-2-oxopropyl phosphate + L-Glutamate (R03243, EC 2.6.1.9). Catalysed by histidinol-phosphate aminotransferase: hisC (V1225_07355).
8) L-Histidinol phosphate <=> L-Histidinol. L-Histidinol phosphate + H2O <=> L-Histidinol + Orthophosphate (R03013, EC 3.1.3.15). Catalysed by histidinol-phosphatase (PHP family): V1225_07385, V1225_07860.
9) L-Histidinol <=> L-Histidinal. Reaction R03012.
10) L-Histidinal <=> L-Histidine. Reaction R01163.

Reaction sequence 5 (genes listed for only part of it)
1) L-Aspartate <=> 4-Phospho-L-aspartate. Reaction R00480.
2) 4-Phospho-L-aspartate <=> L-Aspartate 4-semialdehyde. L-Aspartate 4-semialdehyde + Orthophosphate + NADP+ <=> 4-Phospho-L-aspartate + NADPH + H+ (R02291, EC 1.2.1.11). Catalysed by aspartate-semialdehyde dehydrogenase: asd (V1225_10230).
3) L-Aspartate 4-semialdehyde <=> (2S,4S)-4-Hydroxy-2,3,4,5-tetrahydrodipicolinate. L-Aspartate 4-semialdehyde + Pyruvate <=> (2S,4S)-4-Hydroxy-2,3,4,5-tetrahydrodipicolinate + H2O (R10147, EC 4.3.3.7). Catalysed by 4-hydroxy-tetrahydrodipicolinate synthase: dapA (V1225_10240).
4) (2S,4S)-4-Hydroxy-2,3,4,5-tetrahydrodipicolinate <=> 2,3,4,5-Tetrahydrodipicolinate. 2,3,4,5-Tetrahydrodipicolinate + NAD+ + H2O <=> (2S,4S)-4-Hydroxy-2,3,4,5-tetrahydrodipicolinate + NADH + H+ (R04198, EC 1.17.1.8). Catalysed by 4-hydroxy-tetrahydrodipicolinate reductase: dapB (V1225_11590). Alternatively: 2,3,4,5-Tetrahydrodipicolinate + NADP+ + H2O <=> (2S,4S)-4-Hydroxy-2,3,4,5-tetrahydrodipicolinate + NADPH + H+ (R04199, EC 1.17.1.8). Catalysed by 4-hydroxy-tetrahydrodipicolinate reductase: dapB.
5) 2,3,4,5-Tetrahydrodipicolinate <=> LL-2,6-Diaminoheptanedioate. Reaction R07613.
6) LL-2,6-Diaminoheptanedioate <=> meso-2,6-Diaminoheptanedioate (R02735, EC 5.1.1.7). Catalysed by diaminopimelate epimerase: dapF (V1225_07035).
7) meso-2,6-Diaminoheptanedioate <=> L-Lysine. meso-2,6-Diaminoheptanedioate <=> L-Lysine + CO2 (R00451, EC 4.1.1.20). Catalysed by diaminopimelate decarboxylase: lysA (V1225_07025).

Reaction sequence 6 (genes listed for only part of it)
1) D-Glyceraldehyde 3-phosphate + Pyruvate <=> 1-Deoxy-D-xylulose 5-phosphate. Pyruvate + D-Glyceraldehyde 3-phosphate <=> 1-Deoxy-D-xylulose 5-phosphate + CO2 (R05636, EC 2.2.1.7). Catalysed by 1-deoxy-D-xylulose-5-phosphate synthase: dxs (V1225_09860).
2) 1-Deoxy-D-xylulose 5-phosphate <=> 2-C-Methyl-D-erythritol 4-phosphate. Reaction R05688.
3) 2-C-Methyl-D-erythritol 4-phosphate <=> 4-(Cytidine 5'-diphospho)-2-C-methyl-D-erythritol. 2-C-Methyl-D-erythritol 4-phosphate + CTP <=> 4-(Cytidine 5'-diphospho)-2-C-methyl-D-erythritol + Diphosphate (R05633, EC 2.7.7.60). Catalysed by 2-C-methyl-D-erythritol 4-phosphate cytidylyltransferase / 2-C-methyl-D-erythritol 2,4-cyclodiphosphate synthase: ispD (V1225_01050).
4) 4-(Cytidine 5'-diphospho)-2-C-methyl-D-erythritol <=> 2-Phospho-4-(cytidine 5'-diphospho)-2-C-methyl-D-erythritol. 4-(Cytidine 5'-diphospho)-2-C-methyl-D-erythritol + ATP <=> 2-Phospho-4-(cytidine 5'-diphospho)-2-C-methyl-D-erythritol + ADP (R05634, EC 2.7.1.148). Catalysed by 4-diphosphocytidyl-2-C-methyl-D-erythritol kinase: ispE (V1225_03130).
5) 2-Phospho-4-(cytidine 5'-diphospho)-2-C-methyl-D-erythritol <=> 2-C-Methyl-D-erythritol 2,4-cyclodiphosphate. 2-Phospho-4-(cytidine 5'-diphospho)-2-C-methyl-D-erythritol <=> 2-C-Methyl-D-erythritol 2,4-cyclodiphosphate + CMP (R05637, EC 4.6.1.12). Catalysed by 2-C-methyl-D-erythritol 4-phosphate cytidylyltransferase / 2-C-methyl-D-erythritol 2,4-cyclodiphosphate synthase: ispD.
6) 2-C-Methyl-D-erythritol 2,4-cyclodiphosphate <=> 1-Hydroxy-2-methyl-2-butenyl 4-diphosphate. 2-C-Methyl-D-erythritol 2,4-cyclodiphosphate + 2 Reduced ferredoxin <=> 1-Hydroxy-2-methyl-2-butenyl 4-diphosphate + H2O + 2 Oxidized ferredoxin (R08689, EC 1.17.7.1). Catalysed by (E)-4-hydroxy-3-methylbut-2-enyl-diphosphate synthase: ispG (V1225_08630). Alternatively: 1-Hydroxy-2-methyl-2-butenyl 4-diphosphate + H2O + Oxidized flavodoxin <=> 2-C-Methyl-D-erythritol 2,4-cyclodiphosphate + Reduced flavodoxin (R10859, EC 1.17.7.3). Catalysed by (E)-4-hydroxy-3-methylbut-2-enyl-diphosphate synthase: ispG.
7) 1-Hydroxy-2-methyl-2-butenyl 4-diphosphate <=> Isopentenyl diphosphate. Reaction R05884.
8) Isopentenyl diphosphate <=> Dimethylallyl diphosphate. Reaction R01123.

Reaction sequence 7 (genes listed for only part of it)
1) L-Glutamate <=> L-Glutamyl-tRNA(Glu). tRNA(Glu) + L-Glutamate + ATP <=> L-Glutamyl-tRNA(Glu) + Diphosphate + AMP (R05578, EC 6.1.1.17). Catalysed by glutamyl-tRNA synthetase: gltX (V1225_06095).
2) L-Glutamyl-tRNA(Glu) <=> (S)-4-Amino-5-oxopentanoate. Reaction R04109.
3) (S)-4-Amino-5-oxopentanoate <=> 5-Aminolevulinate. 5-Aminolevulinate <=> (S)-4-Amino-5-oxopentanoate (R02272, EC 5.4.3.8). Catalysed by glutamate-1-semialdehyde 2,1-aminomutase: hemL (V1225_09305).
4) 5-Aminolevulinate <=> Porphobilinogen. 2 5-Aminolevulinate <=> Porphobilinogen + 2 H2O (R00036, EC 4.2.1.24). Catalysed by porphobilinogen synthase: hemB (V1225_09300).
5) Porphobilinogen <=> Hydroxymethylbilane. 4 Porphobilinogen + H2O <=> Hydroxymethylbilane + 4 Ammonia (R00084, EC 2.5.1.61). Catalysed by hydroxymethylbilane synthase: hemC (V1225_09290).
6) Hydroxymethylbilane <=> Uroporphyrinogen III. Hydroxymethylbilane <=> Uroporphyrinogen III + H2O (R03165, EC 4.2.1.75). Catalysed by uroporphyrinogen III methyltransferase / synthase: cobA (V1225_09295).
7) Uroporphyrinogen III <=> Coproporphyrinogen III. Reaction R03197.
8) Coproporphyrinogen III <=> Protoporphyrinogen IX. Reaction R03220 or R06895.
9) Protoporphyrinogen IX => Protoporphyrin. Reaction R03222 or R09489 or R12605.
10) Protoporphyrin <=> Heme. Reaction R00310.

Reaction sequence 8 (genes listed for only part of it)
1) L-Valine <=> 3-Methyl-2-oxobutanoic acid. Reaction R01214.
2) 3-Methyl-2-oxobutanoic acid <=> 2-Dehydropantoate. 5,10-Methylenetetrahydrofolate + 3-Methyl-2-oxobutanoic acid + H2O <=> Tetrahydrofolate + 2-Dehydropantoate (R01226, EC 2.1.2.11). Catalysed by 3-methyl-2-oxobutanoate hydroxymethyltransferase: panB (V1225_06890).
3) 2-Dehydropantoate <=> (R)-Pantoate. Reaction R02472.
4) New starting compound: L-Aspartate <=> beta-Alanine. L-Aspartate <=> beta-Alanine + CO2 (R00489, EC 4.1.1.11). Catalysed by aspartate 1-decarboxylase: panD (V1225_06900).
5) (R)-Pantoate + beta-Alanine <=> Pantothenate. ATP + (R)-Pantoate + beta-Alanine <=> AMP + Diphosphate + Pantothenate (R02473, EC 6.3.2.1). Catalysed by pantoate--beta-alanine ligase: panC (V1225_06895).

Reaction sequence 9 (genes listed for only part of it)
1) Ammonia <=> L-Glutamine. Reaction R00253.
2) L-Glutamine <=> Carbamoyl phosphate. 2 ATP + L-Glutamine + HCO3- + H2O <=> 2 ADP + Orthophosphate + L-Glutamate + Carbamoyl phosphate (R00575, EC 6.3.5.5). Catalysed by carbamoyl-phosphate synthase large subunit: carB (V1225_00110); carbamoyl-phosphate synthase small subunit: carA (V1225_00115).
3) Carbamoyl phosphate <=> L-Citrulline. Carbamoyl phosphate + L-Ornithine <=> Orthophosphate + L-Citrulline (R01398, EC 2.1.3.3). Catalysed by ornithine carbamoyltransferase: argF (V1225_00165).
4) L-Citrulline <=> N-(L-Arginino)succinate. Reaction R01954.
5) N-(L-Arginino)succinate <=> L-Arginine. N-(L-Arginino)succinate <=> Fumarate + L-Arginine (R01086, EC 4.3.2.1). Catalysed by argininosuccinate lyase: argH (V1225_13165).
6) L-Arginine <=> CO2 + Ammonia. Reaction R13308.

Further reactions
Acetyl-CoA <=> Acetoacetyl-CoA. 2 Acetyl-CoA <=> CoA + Acetoacetyl-CoA (R00238, EC 2.3.1.9). Catalysed by acetyl-CoA C-acetyltransferase: V1225_03965.
Glycine <=> L-Serine. 5,10-Methylenetetrahydrofolate + Glycine + H2O <=> Tetrahydrofolate + L-Serine (R00945, EC 2.1.2.1). Catalysed by glycine hydroxymethyltransferase: glyA (V1225_09130).
2,5-Diamino-6-(5-phospho-D-ribosylamino)pyrimidin-4(3H)-one <=> 5-Amino-6-(5'-phosphoribosylamino)uracil. 2,5-Diamino-6-(5-phospho-D-ribosylamino)pyrimidin-4(3H)-one + H2O <=> 5-Amino-6-(5'-phosphoribosylamino)uracil + Ammonia (R03459, EC 3.5.4.26). Catalysed by diaminohydroxyphosphoribosylaminopyrimidine deaminase / 5-amino-6-(5-phosphoribosylamino)uracil reductase: ribD (V1225_08380).
5-Amino-6-(5'-phosphoribosylamino)uracil <=> 5-Amino-6-(5'-phospho-D-ribitylamino)uracil. 5-Amino-6-(5'-phospho-D-ribitylamino)uracil + NADP+ <=> 5-Amino-6-(5'-phosphoribosylamino)uracil + NADPH + H+ (R03458, EC 1.1.1.193). Catalysed by diaminohydroxyphosphoribosylaminopyrimidine deaminase / 5-amino-6-(5-phosphoribosylamino)uracil reductase: ribD.
5-Amino-6-(1-D-ribitylamino)uracil + L-3,4-Dihydroxybutan-2-one 4-phosphate <=> 6,7-Dimethyl-8-(D-ribityl)lumazine. 5-Amino-6-(1-D-ribitylamino)uracil + L-3,4-Dihydroxybutan-2-one 4-phosphate <=> 6,7-Dimethyl-8-(D-ribityl)lumazine + 2 H2O + Orthophosphate (R04457, EC 2.5.1.78). Catalysed by 6,7-dimethyl-8-ribityllumazine synthase: ribE (V1225_08365).
6,7-Dimethyl-8-(D-ribityl)lumazine <=> Riboflavin. 2 6,7-Dimethyl-8-(D-ribityl)lumazine <=> Riboflavin + 5-Amino-6-(1-D-ribitylamino)uracil (R00066, EC 2.5.1.9). Catalysed by riboflavin synthase: ribE (V1225_08375).
Uroporphyrinogen III <=> Precorrin 2. 2 S-Adenosyl-L-methionine + Uroporphyrinogen III <=> 2 S-Adenosyl-L-homocysteine + Precorrin 2 (R03194, EC 2.1.1.107). Catalysed by uroporphyrinogen III methyltransferase / synthase: cobA.
Anthraniloyl-CoA <=> 2-Methylquinolin-4-ol. Anthraniloyl-CoA + 2 Malonyl-CoA <=> 2-Methylquinolin-4-ol + 3 CO2 + 3 CoA (R12049, EC 2.3.1.-). Catalysed by acyl carrier protein: acpP (V1225_05435), acpP (V1225_06100).
L-Methionine <=> S-Adenosyl-L-methionine. Orthophosphate + Diphosphate + S-Adenosyl-L-methionine <=> ATP + L-Methionine + H2O (R00177, EC 2.5.1.6). Catalysed by S-adenosylmethionine synthetase: metK (V1225_14270).
Phosphoenolpyruvate + D-Erythrose 4-phosphate <=> 2-Dehydro-3-deoxy-D-arabino-heptonate 7-phosphate. Phosphoenolpyruvate + D-Erythrose 4-phosphate + H2O <=> 2-Dehydro-3-deoxy-D-arabino-heptonate 7-phosphate + Orthophosphate (R01826, EC 2.5.1.54). Catalysed by 3-deoxy-7-phosphoheptulonate synthase: aroF (V1225_06650).
2-Dehydro-3-deoxy-D-arabino-heptonate 7-phosphate <=> 3-Dehydroquinate. 2-Dehydro-3-deoxy-D-arabino-heptonate 7-phosphate <=> 3-Dehydroquinate + Orthophosphate (R03083, EC 4.2.3.4). Catalysed by 3-dehydroquinate synthase: aroB (V1225_02405), aroB (V1225_06660).
3-Dehydroquinate <=> 3-Dehydroshikimate. 3-Dehydroquinate <=> 3-Dehydroshikimate + H2O (R03084, EC 4.2.1.10). Catalysed by 3-dehydroquinate dehydratase II: aroQ (V1225_06690).
O-Phospho-L-homoserine <=> L-Threonine. O-Phospho-L-homoserine + H2O <=> L-Threonine + Orthophosphate (R01466, EC 4.2.3.1). Catalysed by threonine synthase: thrC (V1225_07165).
Phenylpyruvate <=> L-Phenylalanine. L-Phenylalanine + 2-Oxoglutarate <=> Phenylpyruvate + L-Glutamate (R00694, EC 2.6.1.1, 2.6.1.9). Catalysed by aspartate aminotransferase: V1225_09850; histidinol-phosphate aminotransferase: hisC; aspartate aminotransferase: V1225_08925.
Acyl-carrier protein + Malonyl-CoA <=> Malonyl-[acyl-carrier protein]. Malonyl-CoA + Acyl-carrier protein <=> CoA + Malonyl-[acyl-carrier protein] (R01626, EC 2.3.1.39). Catalysed by [acyl-carrier-protein] S-malonyltransferase: fabD (V1225_06140).
Acetyl-CoA <=> Malonyl-CoA. ATP + Acetyl-CoA + HCO3- <=> ADP + Orthophosphate + Malonyl-CoA (R00742, EC 6.4.1.2). Catalysed by acetyl-CoA carboxylase, biotin carboxylase subunit: accC (V1225_06110); acetyl-CoA carboxylase carboxyl transferase subunit beta: accD (V1225_06115); acetyl-CoA carboxylase biotin carboxyl carrier protein: V1225_06105.
Malonyl-CoA <=> Dodecanoyl-[acyl-carrier protein]. Malonyl-CoA + Acetyl-CoA <=> Dodecanoyl-[acyl-carrier protein] (R11671). Catalysed by [acyl-carrier-protein] S-malonyltransferase: fabD.
L-Aspartate <=> Oxaloacetate. L-Aspartate + 2-Oxoglutarate <=> Oxaloacetate + L-Glutamate (R00355, EC 2.6.1.1). Catalysed by aspartate aminotransferase: V1225_09850; aspartate aminotransferase: V1225_08925.
Pyruvate <=> Phosphoenolpyruvate. ATP + Pyruvate <=> ADP + Phosphoenolpyruvate (R00200, EC 2.7.1.40). Catalysed by pyruvate kinase: pyk (V1225_08075).
Pyruvate <=> Acetyl-CoA. 2 Reduced ferredoxin + Acetyl-CoA + CO2 + 2 H+ <=> 2 Oxidized ferredoxin + Pyruvate + CoA (R01196, EC 1.2.7.1, 1.2.7.11). Catalysed by pyruvate ferredoxin oxidoreductase alpha subunit: porA (V1225_13610); 2-oxoglutarate/2-oxoacid ferredoxin oxidoreductase subunit alpha: vorB (V1225_04275); pyruvate-ferredoxin/flavodoxin oxidoreductase: nifJ (V1225_04905), nifJ (V1225_08520), nifJ (V1225_14670).
L-Tyrosine <=> 3-(4-Hydroxyphenyl)pyruvate. L-Tyrosine + 2-Oxoglutarate <=> 3-(4-Hydroxyphenyl)pyruvate + L-Glutamate (R00734, EC 2.6.1.1, 2.6.1.9). Catalysed by aspartate aminotransferase: V1225_09850; histidinol-phosphate aminotransferase: hisC; aspartate aminotransferase: V1225_08925.
Dimethylallyl diphosphate <=> tRNA containing 6-isopentenyladenosine. Dimethylallyl diphosphate + tRNA adenine <=> Diphosphate + tRNA containing 6-isopentenyladenosine (R01122, EC 2.5.1.75). Catalysed by tRNA dimethylallyltransferase: miaA (V1225_09815).
2-Oxoglutarate <=> Succinyl-CoA. 2 Reduced ferredoxin + Succinyl-CoA + CO2 + 2 H+ <=> 2 Oxidized ferredoxin + 2-Oxoglutarate + CoA (R01197, EC 1.2.7.11, 1.2.7.3). Catalysed by 2-oxoglutarate/2-oxoacid ferredoxin oxidoreductase subunit alpha: vorB.
L-Glutamate <=> 2-Oxoglutarate. 2 L-Glutamate + NADP+ <=> L-Glutamine + 2-Oxoglutarate + NADPH + H+ (R00114, EC 1.4.1.13). Catalysed by glutamate synthase (NADPH) small chain: gltA (V1225_14660).
L-Glutamate <=> L-Glutamyl 5-phosphate. ATP + L-Glutamate <=> ADP + L-Glutamyl 5-phosphate (R00239, EC 2.7.2.11). Catalysed by glutamate 5-kinase: proB (V1225_11950).
3-Phospho-D-glycerate <=> 3-Phosphonooxypyruvate. 3-Phospho-D-glycerate + NAD+ <=> 3-Phosphonooxypyruvate + NADH + H+ (R01513, EC 1.1.1.95). Catalysed by D-3-phosphoglycerate dehydrogenase / 2-oxoglutarate reductase: V1225_11730.
L-Serine <=> Pyruvate. L-Serine <=> Pyruvate + Ammonia (R00220, EC 4.3.1.19). Catalysed by threonine dehydratase: V1225_09195.
O-Phospho-L-serine <=> 3-Phosphonooxypyruvate. O-Phospho-L-serine + 2-Oxoglutarate <=> 3-Phosphonooxypyruvate + L-Glutamate (R04173, EC 2.6.1.52). Catalysed by phosphoserine aminotransferase: serC (V1225_11725).
L-Cystathionine <=> L-Homocysteine. L-Cystathionine + H2O <=> L-Homocysteine + Ammonia + Pyruvate (R01286, EC 4.4.1.13). Catalysed by cysteine-S-conjugate beta-lyase: V1225_08565.
2-(2'-Methylthio)ethylmalic acid <=> 3-(2'-Methylthio)ethylmalic acid (R08620, EC 4.2.1.170). Catalysed by 3-isopropylmalate/(R)-2-methylmalate dehydratase large subunit: leuC.
2-Phospho-D-glycerate <=> 3-Phospho-D-glycerate (R01518, EC 5.4.2.12). Catalysed by 2,3-bisphosphoglycerate-independent phosphoglycerate mutase: gpmI (V1225_06425); 2,3-bisphosphoglycerate-independent phosphoglycerate mutase: V1225_11720.
Ammonia <=> L-Glutamine. L-Glutamine + H2O <=> L-Glutamate + Ammonia (R00256, EC 3.5.1.2, 6.3.5.5). Catalysed by glutaminase: glsA (V1225_14395); carbamoyl-phosphate synthase large subunit: carB; carbamoyl-phosphate synthase small subunit: carA.
L-Proline <=> (S)-1-Pyrroline-5-carboxylate. L-Proline + NAD+ <=> (S)-1-Pyrroline-5-carboxylate + NADH + H+ (R01248, EC 1.5.1.2). Catalysed by pyrroline-5-carboxylate reductase: proC (V1225_03155), proC (V1225_04140), proC (V1225_13455).
L-Proline <=> (S)-1-Pyrroline-5-carboxylate. L-Proline + NADP+ <=> (S)-1-Pyrroline-5-carboxylate + NADPH + H+ (R01251, EC 1.5.1.2). Catalysed by pyrroline-5-carboxylate reductase: proC.
ATP + Glycerol <=> ADP + sn-Glycerol 3-phosphate (R00847, EC 2.7.1.30). Catalysed by glycerol kinase: glpK (V1225_11820).
sn-Glycerol 3-phosphate <=> 1-Acyl-sn-glycerol 3-phosphate. Acyl phosphate + sn-Glycerol 3-phosphate <=> 1-Acyl-sn-glycerol 3-phosphate + Orthophosphate (R12241, EC 2.3.1.275). Catalysed by acyl phosphate:glycerol-3-phosphate acyltransferase: plsY (V1225_09165).
D-Ribulose 5-phosphate <=> D-Xylulose 5-phosphate (R01529, EC 5.1.3.1). Catalysed by ribulose-phosphate 3-epimerase: rpe (V1225_10785).
D-Fructose 6-phosphate <=> D-Fructose 1,6-bisphosphate. ATP + D-Fructose 6-phosphate <=> ADP + D-Fructose 1,6-bisphosphate (R00756, EC 2.7.1.11). Catalysed by 6-phosphofructokinase 1: pfkA (V1225_06255).
D-Fructose 1,6-bisphosphate <=> Glycerone phosphate + D-Glyceraldehyde 3-phosphate (R01068, EC 4.1.2.13). Catalysed by fructose-bisphosphate aldolase, class II: fba (V1225_04955).
D-Glyceraldehyde 3-phosphate <=> Glycerone phosphate (R01015, EC 5.3.1.1). Catalysed by triosephosphate isomerase (TIM): tpiA (V1225_09470).
D-Glyceraldehyde 3-phosphate <=> 3-Phospho-D-glyceroyl phosphate. D-Glyceraldehyde 3-phosphate + Orthophosphate + NAD+ <=> 3-Phospho-D-glyceroyl phosphate + NADH + H+ (R01061, EC 1.2.1.12). Catalysed by glyceraldehyde 3-phosphate dehydrogenase (phosphorylating): gap (V1225_09460), gap (V1225_14540).
D-Glyceraldehyde 3-phosphate + D-Fructose 6-phosphate <=> D-Erythrose 4-phosphate + D-Xylulose 5-phosphate. D-Fructose 6-phosphate + D-Glyceraldehyde 3-phosphate <=> D-Erythrose 4-phosphate + D-Xylulose 5-phosphate (R01067, EC 2.2.1.1). Catalysed by transketolase: V1225_06465.
D-Glyceraldehyde 3-phosphate + Sedoheptulose 7-phosphate <=> D-Xylulose 5-phosphate + D-Ribose 5-phosphate. Sedoheptulose 7-phosphate + D-Glyceraldehyde 3-phosphate <=> D-Ribose 5-phosphate + D-Xylulose 5-phosphate (R01641, EC 2.2.1.1). Catalysed by transketolase: V1225_06465.
D-Ribose 5-phosphate <=> D-Ribulose 5-phosphate (R01056, EC 5.3.1.6). Catalysed by ribose 5-phosphate isomerase B: rpiB (V1225_03365).
Agmatine <=> Putrescine. Agmatine + H2O <=> Putrescine + Urea (R01157, EC 3.5.3.11). Catalysed by agmatinase: speB (V1225_03760).
(S)-Malate <=> Fumarate. (S)-Malate <=> Fumarate + H2O (R01082, EC 4.2.1.2). Catalysed by fumarate hydratase subunit beta: V1225_12955.
L-Threonine <=> 2-Oxobutanoate. L-Threonine <=> 2-Oxobutanoate + Ammonia (R00996, EC 4.3.1.19). Catalysed by threonine dehydratase: V1225_09195.
Aminofructose 6-phosphate <=> Iminoerythrose 4-phosphate. Aminofructose 6-phosphate + D-Ribose 5-phosphate <=> Iminoerythrose 4-phosphate + Sedoheptulose 7-phosphate (R06590, EC 2.2.1.1). Catalysed by transketolase: V1225_06465.
Xanthosine 5'-phosphate <=> Xanthine. Xanthosine 5'-phosphate + Diphosphate <=> Xanthine + 5-Phospho-alpha-D-ribose 1-diphosphate (R02142, EC 2.4.2.8). Catalysed by hypoxanthine phosphoribosyltransferase: hpt (V1225_11550).
Xanthosine 5'-phosphate <=> Xanthosine. Xanthosine 5'-phosphate + H2O <=> Xanthosine + Orthophosphate (R02719, EC 3.1.3.5). Catalysed by 5'/3'-nucleotidase: surE (V1225_03950); 5'-nucleotidase / UDP-sugar diphosphatase: V1225_00255.
Xanthosine <=> Xanthine. Xanthosine + Orthophosphate <=> Xanthine + alpha-D-Ribose 1-phosphate (R02297, EC 2.4.2.1). Catalysed by purine-nucleoside phosphorylase: deoD (V1225_03045), deoD (V1225_11855).
L-Asparagine <=> L-Aspartate. ATP + L-Aspartate + Ammonia <=> AMP + Diphosphate + L-Asparagine (R00483, EC 6.3.1.1). Catalysed by aspartate--ammonia ligase: asnA (V1225_10830).
L-Asparagine <=> L-Aspartate. L-Asparagine + H2O <=> L-Aspartate + Ammonia (R00485, EC 3.5.1.1). Catalysed by L-asparaginase: ansA (V1225_03040).
N-Acetylornithine <=> L-Ornithine. N-Acetylornithine + H2O <=> Acetate + L-Ornithine (R00669, EC 3.5.1.16). Catalysed by acetylornithine deacetylase: V1225_03610.
Butanoyl-CoA <=> Crotonoyl-CoA. Butanoyl-CoA + FAD <=> FADH2 + Crotonoyl-CoA (R01175, EC 1.3.8.1). Catalysed by butyryl-CoA dehydrogenase: V1225_07530.
(S)-3-Hydroxybutanoyl-CoA <=> Crotonoyl-CoA. (S)-3-Hydroxybutanoyl-CoA <=> Crotonoyl-CoA + H2O (R03026, EC 4.2.1.150). Catalysed by short-chain-enoyl-CoA hydratase: V1225_09525.
(S)-2-Methylbutanoyl-CoA <=> 2-Methylbut-2-enoyl-CoA. (S)-2-Methylbutanoyl-CoA + Acceptor <=> 2-Methylbut-2-enoyl-CoA + Reduced acceptor (R03172, EC 1.3.8.1). Catalysed by butyryl-CoA dehydrogenase: V1225_07530.
5-Phosphoribosylamine <=> 5'-Phosphoribosylglycinamide. ATP + 5-Phosphoribosylamine + Glycine <=> ADP + Orthophosphate + 5'-Phosphoribosylglycinamide (R04144, EC 6.3.4.13). Catalysed by phosphoribosylamine---glycine ligase: purD (V1225_09950).
5'-Phosphoribosylglycinamide <=> 5'-Phosphoribosyl-N-formylglycinamide. 10-Formyltetrahydrofolate + 5'-Phosphoribosylglycinamide <=> Tetrahydrofolate + 5'-Phosphoribosyl-N-formylglycinamide (R04325, EC 2.1.2.2). Catalysed by phosphoribosylglycinamide formyltransferase 1: purN (V1225_09965).
5'-Phosphoribosyl-N-formylglycinamide <=> 2-(Formamido)-N1-(5'-phosphoribosyl)acetamidine. ATP + 5'-Phosphoribosyl-N-formylglycinamide + L-Glutamine + H2O <=> ADP + Orthophosphate + 2-(Formamido)-N1-(5'-phosphoribosyl)acetamidine + L-Glutamate (R04463, EC 6.3.5.3). Catalysed by phosphoribosylformylglycinamidine synthase: V1225_09945.
2-(Formamido)-N1-(5'-phosphoribosyl)acetamidine <=> Aminoimidazole ribotide. ATP + 2-(Formamido)-N1-(5'-phosphoribosyl)acetamidine <=> ADP + Orthophosphate + Aminoimidazole ribotide (R04208, EC 6.3.3.1). Catalysed by phosphoribosylformylglycinamidine cyclo-ligase: purM (V1225_09970).
5-Carboxyamino-1-(5-phospho-D-ribosyl)imidazole <=> 1-(5-Phospho-D-ribosyl)-5-amino-4-imidazolecarboxylate (R07405, EC 5.4.99.18). Catalysed by 5-(carboxyamino)imidazole ribonucleotide mutase: purE (V1225_09980).
1-(5'-Phosphoribosyl)-5-amino-4-(N-succinocarboxamide)-imidazole <=> 1-(5'-Phosphoribosyl)-5-amino-4-imidazolecarboxamide. 1-(5'-Phosphoribosyl)-5-amino-4-(N-succinocarboxamide)-imidazole <=> Fumarate + 1-(5'-Phosphoribosyl)-5-amino-4-imidazolecarboxamide (R04559, EC 4.3.2.2). Catalysed by adenylosuccinate lyase: purB (V1225_01875).

Other genes on the map
plsX (V1225_09140): phosphate acyltransferase [K03621; EC 2.3.1.274]

This pathway is Biosynthesis of secondary metabolites - Emergencia sp. JLR.KK010.
KEGG pathway emj01110
Class: Pathway map

Modules complete in this genome
Valine/isoleucine biosynthesis, pyruvate => valine / 2-oxobutanoate => isoleucine (M00019)
Cysteine biosynthesis, serine => cysteine (M00021)
Leucine biosynthesis, 2-oxoisovalerate => 2-oxoisocaproate (M00432)
